ReBMPyr (HelgeMonsson/MasterThesis): Transport
Organism: Escherichia coli str. K-12 substr. MG1655
4 reactions and 2 genes.
The model file names no subsystems; reactions are grouped by the subsystem or pathway that their identifiers have in BiGG, VMH, KEGG or MetaCyc, so a group may be only a fragment of its pathway.

reaction | equation | compartment | EC | gene rule | PMID
DSBAO1: DsbA protein reoxidation reaction (aerobic) | Periplasmic protein disulfide isomerase I (reduced) [periplasm] + Ubiquinone-8 [cytosol] → Periplasmic protein disulfide isomerase I (oxidized) [periplasm] + Ubiquinol-8 [cytosol] | several | - | dsbB and dsbA | -
DSBAO2: DsbA protein reoxidation reaction (anaerobic) | Periplasmic protein disulfide isomerase I (reduced) [periplasm] + Menaquinone 8 [cytosol] → Periplasmic protein disulfide isomerase I (oxidized) [periplasm] + Menaquinol 8 [cytosol] | several | - | dsbB and dsbA | -
LipidIntoBiomassReaction: Sum of Lipid components of biomass going into the biomass reaction | 0.665433 Phosphatidylethanolamine (dihexadecanoyl, n-C16:0) [periplasm] + 0.784309 Phosphatidylethanolamine (dihexadec-9enoyl, n-C16:1) [periplasm] → BM_Lipid [cytosol] | several | - | - | -
CellWallIntoBiomassReaction: Sum of CellWall components of biomass going into the biomass reaction | 0.223559 Two disacharide linked murein units, pentapeptide crosslinked tetrapeptide (A2pm->D-ala) (middle of chain) [periplasm] + 0.313054 KDO(2)-lipid IV(A) [extracellular space] + 0.000884969 Undecaprenyl diphosphate [cytosol] → BM_CellWall [cytosol] | several | - | - | -